Pentose phosphate pathway in Bacteroides fragilis NCTC 9343
Subsystem of AGORA 1.03 Bacteroides fragilis NCTC 9343, a genome-scale metabolic model of Bacteroides fragilis NCTC 9343. It holds 17 reactions and 16 genes.

1. Deoxyribokinase, EC 2.7.1.15
   ATP + 2-deoxy-D-ribose => 2-deoxy-D-ribose 5-phosphate(2-) + ADP + H+  (cytosol)
   Genes: 6666666.58860.peg.4390

2. 2-Deoxy-D-ribose-5-phosphate acetaldehyde-lyase
   2-deoxy-D-ribose 5-phosphate(2-) <=> acetaldehyde + Glyceraldehyde 3-phosphate  (cytosol)
   Genes: 6666666.58860.peg.107

3. Transaldolase, EC 2.2.1.2
   Glyceraldehyde 3-phosphate + Sedoheptulose 7-phosphate <=> D-Erythrose 4-phosphate + D-Fructose 6-phosphate  (cytosol)
   Genes: 6666666.58860.peg.3200

4. Sedoheptulose 1,7-bisphosphate D-glyceraldehyde-3-phosphate-lyase, EC 4.1.2, 4.1.2.13
   Sedoheptulose 1,7-bisphosphate <=> Dihydroxyacetone phosphate + D-Erythrose 4-phosphate  (cytosol)
   Genes: 6666666.58860.peg.3260 or 6666666.58860.peg.3208

5. Transketolase, EC 2.2.1.1
   D-Erythrose 4-phosphate + D-xylulose 5-phosphate(2-) <=> D-Fructose 6-phosphate + Glyceraldehyde 3-phosphate  (cytosol)
   Genes: 272559.17.peg.1619

6. Transketolase, EC 2.2.1.1
   alpha-D-Ribose 5-phosphate + D-xylulose 5-phosphate(2-) <=> Glyceraldehyde 3-phosphate + Sedoheptulose 7-phosphate  (cytosol)
   Genes: 272559.17.peg.1619

7. ATPSedoheptulose 7-phosphate 1-phosphotransferase, EC 2.7.1, 2.7.1.11
   ATP + Sedoheptulose 7-phosphate => ADP + H+ + Sedoheptulose 1,7-bisphosphate  (cytosol)
   Genes: 6666666.58860.peg.3707 or 6666666.58860.peg.176

8. 2-dehydro-3-deoxy-phosphogluconate aldolase, EC 4.1.2.14, 4.1.2.55
   2-Dehydro-3-deoxy-D-gluconate 6-phosphate => Glyceraldehyde 3-phosphate + pyruvate  (cytosol)

9. beta-D-Glucose-6-phosphateNADP+ 1-oxoreductase, EC 1.1.1.363, 1.1.1.49
   beta-D-glucose 6-phosphate + NADP+ <=> 6-phospho-D-glucono-1,5-lactone + H+ + NADPH  (cytosol)
   Genes: 6666666.58860.peg.1939

10. Glucose 6-Phosphate Dehydrogenase, EC 1.1.1.363, 1.1.1.49
   D-Glucose 6-phosphate + NADP+ <=> 6-phospho-D-glucono-1,5-lactone + H+ + NADPH  (cytosol)
   Genes: 6666666.58860.peg.1939

11. 6-Phosphogluconolactonase, EC 3.1.1.31
   6-phospho-D-glucono-1,5-lactone + H2O => 6-Phospho-D-gluconate + H+  (cytosol)
   Genes: 272559.17.peg.1896

12. Phosphogluconate Dehydrogenase, EC 1.1.1.351, 1.1.1.44
   6-Phospho-D-gluconate + NADP+ => CO2 + NADPH + D-ribulose 5-phosphate(2-)  (cytosol)
   Genes: 6666666.58860.peg.1938

13. Ribulose 5-Phosphate 3-Epimerase, EC 5.1.3.1
   D-ribulose 5-phosphate(2-) <=> D-xylulose 5-phosphate(2-)  (cytosol)
   Genes: 6666666.58860.peg.3853

14. Ribose-5-Phosphate Isomerase, EC 5.3.1.6
   alpha-D-Ribose 5-phosphate <=> D-ribulose 5-phosphate(2-)  (cytosol)
   Genes: 6666666.58860.peg.1651 or 6666666.58860.peg.3639

15. Ribokinase, EC 2.7.1.15
   ATP + D-ribose => ADP + H+ + alpha-D-Ribose 5-phosphate  (cytosol)
   Genes: 6666666.58860.peg.4390

16. Phosphoribosylpyrophosphate Synthetase, EC 2.7.6.1
   ATP + alpha-D-Ribose 5-phosphate <=> AMP + H+ + 5-Phospho-alpha-D-ribose 1-diphosphate  (cytosol)
   Genes: 6666666.58860.peg.2325

17. Xylulokinase, EC 2.7.1.17
   ATP + D-xylulose => ADP + H+ + D-xylulose 5-phosphate(2-)  (cytosol)
   Genes: 6666666.58860.peg.2412